Pathway: Degradation of aromatic compounds - Limosilactobacillus reuteri subsp. reuteri DSM 20016
KEGG pathway lre01220
Organism: Limosilactobacillus reuteri subsp. reuteri DSM 20016 (Prokaryotes > Bacteria > Bacilli > Limosilactobacillus)
Projected from a reference pathway through KEGG orthologs, so not all of it need apply to this organism.
Class: Pathway map

Reactions
* 2-Hydroxymuconate <=> gamma-Oxalocrotonate (R03966, EC 5.3.2.6). Catalysed by 4-oxalocrotonate tautomerase: Lreu_1066.
* 2-Hydroxy-2,4-pentadienoate => 4-Hydroxy-2-oxopentanoate. 2-Hydroxy-2,4-pentadienoate + H2O <=> 4-Hydroxy-2-oxopentanoate (R02601, EC 4.2.1.80). Catalysed by 2-keto-4-pentenoate hydratase: Lreu_1904.
* Acetaldehyde => Acetyl-CoA. Acetaldehyde + CoA + NAD+ <=> Acetyl-CoA + NADH + H+ (R00228, EC 1.2.1.10). Catalysed by acetaldehyde dehydrogenase / alcohol dehydrogenase: Lreu_0321.
* 2-Hydroxy-5-methyl-cis,cis-muconate <=> 2-Oxo-5-methyl-cis-muconate (R05389, EC 5.3.2.6). Catalysed by 4-oxalocrotonate tautomerase: Lreu_1066.
* 4-Methylbenzyl alcohol => p-Tolualdehyde. 4-Methylbenzyl alcohol + NAD+ <=> p-Tolualdehyde + NADH + H+ (R05282, EC 1.1.1.90). Catalysed by aryl-alcohol dehydrogenase: Lreu_1578.
* 2-Methylbenzyl alcohol => 2-Methylbenzaldehyde. 2-Methylbenzyl alcohol + NAD+ <=> 2-Methylbenzaldehyde + NADH + H+ (R05348, EC 1.1.1.90). Catalysed by aryl-alcohol dehydrogenase: Lreu_1578.
* 3-Methylbenzyl alcohol => 3-Methylbenzaldehyde. 3-Methylbenzyl alcohol + NAD+ <=> 3-Methylbenzaldehyde + NADH + H+ (R05347, EC 1.1.1.90). Catalysed by aryl-alcohol dehydrogenase: Lreu_1578.
* Benzyl alcohol => Benzaldehyde. Benzyl alcohol + NAD+ <=> Benzaldehyde + NADH + H+ (R01763, EC 1.1.1.90). Catalysed by aryl-alcohol dehydrogenase: Lreu_1578.
* 2-Carboxy-2,5-dihydro-5-oxofuran-2-acetate => 2-Oxo-2,3-dihydrofuran-5-acetate. 2-Carboxy-2,5-dihydro-5-oxofuran-2-acetate <=> 2-Oxo-2,3-dihydrofuran-5-acetate + CO2 (R03470, EC 4.1.1.44). Catalysed by 4-carboxymuconolactone decarboxylase: Lreu_1910.
* 1-Hydroxymethylnaphthalene => 1-Naphthaldehyde. 1-Hydroxymethylnaphthalene + NAD+ <=> 1-Naphthaldehyde + NADH + H+ (R06917, EC 1.1.1.1). Catalysed by acetaldehyde dehydrogenase / alcohol dehydrogenase: Lreu_0321; alcohol dehydrogenase, propanol-preferring: Lreu_1496, Lreu_1535.
* (2-Naphthyl)methanol => 2-Naphthaldehyde. (2-Naphthyl)methanol + NAD+ <=> 2-Naphthaldehyde + NADH + H+ (R06927, EC 1.1.1.1). Catalysed by acetaldehyde dehydrogenase / alcohol dehydrogenase: Lreu_0321; alcohol dehydrogenase, propanol-preferring: Lreu_1496, Lreu_1535.
